One subsystem of blankName (QuantitativeBiology/ai-hackathon-humangem), a genome-scale metabolic model of Homo sapiens: 4157 reactions and 563 genes (part 18 of 21).

- phenylacetylglycine [cytosol] <=> phenylacetylglycine [extracellular]. Transport of phenylacetylglycine, no gene assigned. PMID 19072164. MetaNetX MNXR157011.
- L-Homocystine [cytosol] <=> L-Homocystine [extracellular]. Transport of Homocystine, no gene assigned.
- phosphatidate-LD-TAG pool [cytosol] <=> phosphatidate-LD-TAG pool [mitochondria]. Transport of Phosphatidate, Mitochondrial (EC 3.2.1.18), no gene assigned. PMID 22041191.
- 3 3-methoxytyramine [cytosol] + 2 ATP [cytosol] + 2 H2O [cytosol] => 2 ADP [cytosol] + 2 H+ [cytosol] + 2 Pi [cytosol] + 3 3-methoxytyramine [extracellular]. 3-Methoxytyramine Secretion via Secretory Vesicle (ATP Driven), no gene assigned. PMID 21749716. MetaNetX MNXR94930.
- homocysteine [extracellular] <=> homocysteine [cytosol]. Homocysteine Transport, Extracellular, no gene assigned. PMID 21749716. MetaNetX MNXR100580.
- H+ [extracellular] <=> H+ [cytosol]. Proton Diffusion, no gene assigned. PMID 21749716. Rhea 34982, 34979; MetaNetX MNXR100765.
- core 4 [Golgi apparatus] => core 4 [extracellular]. Core4 (Mucin O-Glycan) Export, no gene assigned. PMID 25901891.
- core 5 [Golgi apparatus] => core 5 [extracellular]. Core5 (Mucin O-Glycan) Export, no gene assigned. PMID 25901891.
- core 7 [Golgi apparatus] => core 7 [extracellular]. Core7 (Mucin O-Glycan) Export, no gene assigned. PMID 25901891.
- core 8 [Golgi apparatus] => core 8 [extracellular]. Core8 (Mucin O-Glycan) Export, no gene assigned. PMID 25901891.
- disialyl-T antigen [Golgi apparatus] => disialyl-T antigen [extracellular]. Dst_Antigen (Mucin O-Glycan) Export, no gene assigned. PMID 25901891.
- D-Galactosamine [extracellular] <=> D-Galactosamine [cytosol]. Galactosamine Import, no gene assigned. PMID 25901891.
- Menaquinone-10 [cytosol] <=> Menaquinone-10 [extracellular]. Menaquinone Secretion/ Uptake (Menaquinone 10), no gene assigned. PMID 25901891.
- Menaquinone-11 [cytosol] <=> Menaquinone-11 [extracellular]. Menaquinone Secretion/ Uptake (Menaquinone 11), no gene assigned. PMID 25901891.
- Menaquinone-7 [cytosol] <=> Menaquinone-7 [extracellular]. Menaquinone Secretion/ Uptake (Menaquinone 7), no gene assigned. PMID 25901891.
- Menaquinone-9 [cytosol] <=> Menaquinone-9 [extracellular]. Menaquinone Secretion/ Uptake (Menaquinone 9), no gene assigned. PMID 25901891.
- de-Fuc form of PA6 (wo peptide linkage) [extracellular] <=> de-Fuc form of PA6 (wo peptide linkage) [cytosol]. De-Fuc Form of Pa6 (W/O Peptide Linkage) Transport, Lysosome to Extracellular, no gene assigned. PMID 25901891.
- sialyl-Tn antigen [Golgi apparatus] => sialyl-Tn antigen [extracellular]. Stn_Antigen (Mucin O-Glycan) Export, no gene assigned. PMID 25901891.
- lipoamide [extracellular] <=> lipoamide [cytosol]. Lipoamide Transport (EC 3.1.1.23), no gene assigned. PMID 17536819.
- lipoamide [cytosol] <=> lipoamide [mitochondria]. Transport of Lipoamide, Mitochondrial, no gene assigned.
- F1alpha [extracellular] <=> F1alpha [lysosome]. Transport of F1Alpha, Lysosomal (EC 6.2.1.2), no gene assigned.
- F1alpha [Golgi apparatus] <=> F1alpha [lysosome]. MAR08259, no gene assigned. MetaNetX MNXR99085.
- F1alpha [extracellular] <=> F1alpha [Golgi apparatus]. Transport of F1Alpha, Golgi Apparatus, no gene assigned.
- glcnac-alpha-1,4-core 1 [Golgi apparatus] <=> glcnac-alpha-1,4-core 1 [cytosol]. Transport of gncore  1, Golgi Apparatus, no gene assigned.
- glcnac-alpha-1,4-core 1 [cytosol] <=> glcnac-alpha-1,4-core 1 [extracellular]. Extracellular Transport of gncore  1, no gene assigned.
- 4-hydroxyphenyllactate [cytosol] + H+ [cytosol] <=> H+ [mitochondria] + 4-hydroxyphenyllactate [mitochondria]. Transport of 3-(4-Hydroxyphenyl)Lactate, Mitochondrial, no gene assigned.
- 3-hydroxyisobutyrate [mitochondria] => 3-hydroxyisobutyrate [cytosol]. Transport of 3-Hydroxy-Isobutyrate, Mitochondrial, no gene assigned.
- 3-hydroxyisobutyrate [cytosol] <=> 3-hydroxyisobutyrate [extracellular]. Transport of 3-Hydroxy-2-Methylpropanoate, Diffusion (EC 3.1.1.4), no gene assigned.
- hydracrylate [cytosol] <=> hydracrylate [mitochondria]. Transport of 3-Hydroxypropionate, Mitochondrial, no gene assigned.
- N-acetyl-L-glutamate [cytosol] <=> N-acetyl-L-glutamate [mitochondria]. Transport of N-Acetyl-L-Glutamate, Mitochondrial (EC 6.2.1.2), no gene assigned.
- PGP-CL pool [mitochondria] <=> PGP-CL pool [cytosol]. Transport of Phosphatidyl Glycerol Phosphate, Mitochondrial (EC 6.2.1.2), no gene assigned.
- O-methylhippurate [cytosol] <=> O-methylhippurate [extracellular]. Transport of O-Methylhippurate, Extracellular, no gene assigned. PMID 4436409.
- lathosterol [cytosol] <=> lathosterol [endoplasmic reticulum]. Transport of 5Alpha-Cholest-7-En-3Beta-Ol, Endoplasmatic Reticulum, no gene assigned.
- PG-CL pool [mitochondria] <=> PG-CL pool [cytosol]. Transport of Phosphatidylglycerol, Endoplasmatic Reticulum, no gene assigned.
- PG-CL pool [extracellular] <=> PG-CL pool [cytosol]. Phosphatidylglycerol Transport (EC 3.1.3.18), no gene assigned. PMID 2164460, 6290284. MetaNetX MNXR102544.
- ATP [cytosol] + H2O [cytosol] + PG-CL pool [cytosol] => ADP [cytosol] + H+ [cytosol] + Pi [cytosol] + PG-CL pool [extracellular]. Phosphatidylglycerol Transport by ABCa3, encoded by ABCA3.
- glycogenin G4G4 [cytosol] <=> glycogenin G4G4 [extracellular]. Transport of Phosphorylase-Limit Dextrin, no gene assigned.
- 3alpha,7alpha-dihydroxy-5beta-cholestanate [cytosol] + ATP [cytosol] + H2O [cytosol] => ADP [cytosol] + H+ [cytosol] + Pi [cytosol] + 3alpha,7alpha-dihydroxy-5beta-cholestanate [extracellular]. Transport of 3Alpha, 7Alpha-Dihydroxy-5Beta-Cholestanate, Active Transport, encoded by ABCB11 or ABCC3 or ABCC11. PMID 19498215.
- 3alpha,7alpha-dihydroxy-5beta-cholestanate [cytosol] + Na+ [cytosol] <=> Na+ [extracellular] + 3alpha,7alpha-dihydroxy-5beta-cholestanate [extracellular]. Transport of 3Alpha, 7Alpha-Dihydroxy-5Beta-Cholestanate, Sodium Symport, encoded by SLC10A1. PMID 19498215.
- 3alpha,7alpha,12alpha-trihydroxy-5beta-cholestanate [cytosol] + ATP [cytosol] + H2O [cytosol] => ADP [cytosol] + H+ [cytosol] + Pi [cytosol] + 3alpha,7alpha,12alpha-trihydroxy-5beta-cholestanate [extracellular]. Transport of 3Alpha, 7Alpha, 12Alpha-Trihydroxy-5Beta-Cholestanoate, Active Transport, encoded by ABCB11 or ABCC3 or ABCC11. PMID 19498215.
- 3alpha,7alpha,12alpha-trihydroxy-5beta-cholestanate [cytosol] + Na+ [cytosol] <=> Na+ [extracellular] + 3alpha,7alpha,12alpha-trihydroxy-5beta-cholestanate [extracellular]. Transport of 3Alpha, 7Alpha, 12Alpha-Trihydroxy-5Beta-Cholestanoate, Sodium Symport, encoded by SLC10A1. PMID 19498215.
- 5beta-cholestane-3alpha,7alpha,26-triol [cytosol] + ATP [cytosol] + H2O [cytosol] => ADP [cytosol] + H+ [cytosol] + Pi [cytosol] + 5beta-cholestane-3alpha,7alpha,26-triol [extracellular]. Transport of 5Beta-Cholestane-3Alpha, 7Alpha, 26-Triol, Active Transport, encoded by ABCB11 or ABCC3 or ABCC11. PMID 19498215.
- 5beta-cholestane-3alpha,7alpha,26-triol [cytosol] + Na+ [cytosol] <=> Na+ [extracellular] + 5beta-cholestane-3alpha,7alpha,26-triol [extracellular]. Transport of 5Beta-Cholestane-3Alpha, 7Alpha, 26-Triol, Sodium Symport, encoded by SLC10A1. PMID 19498215.
- ATP [cytosol] + H2O [cytosol] + 7-Ketolithocholate [cytosol] => ADP [cytosol] + H+ [cytosol] + Pi [cytosol] + 7-Ketolithocholate [extracellular]. Transport of 7-Ketolithocholate, Active Transport, encoded by ABCB11 or ABCC3 or ABCC11. PMID 19498215.
- Na+ [cytosol] + 7-Ketolithocholate [cytosol] <=> Na+ [extracellular] + 7-Ketolithocholate [extracellular]. Transport of 7-Ketolithocholate, Sodium Symport, encoded by SLC10A1. PMID 19498215.
- H+ [extracellular] + Glycylleucine [extracellular] => H+ [cytosol] + Glycylleucine [cytosol]. Transport of Glycylleucine by the Apical Pept1 Amino Acid Transporters, encoded by SLC15A1. PMID 7858848, 14965252, 14977407, 10330047. MetaNetX MNXR100350.
- Menaquinone-8 [cytosol] <=> Menaquinone-8 [extracellular]. Menaquinone Secretion/ Uptake (Menaquinone 8), no gene assigned. PMID 25901891.
- H+ [extracellular] + phenylpyruvate [extracellular] <=> H+ [cytosol] + phenylpyruvate [cytosol]. Transport of Phenylpyruvate via Proton Symport, encoded by SLC16A7 or SLC16A3 or SLC16A1. PMID 4418160.
- H+ [mitochondria] + phenylpyruvate [mitochondria] <=> H+ [cytosol] + phenylpyruvate [cytosol]. Transport of Phenylpyruvate via Proton Symport, Mitochondrial, encoded by MPC1 and MPC2. PMID 22883228, 25748677.
- vanillylmandelate [mitochondria] => vanillylmandelate [cytosol]. Transport of 3-Methoxy-4-Hydroxymandelate, Mitochondrial, no gene assigned. PMID 15317907.
- vanillylmandelate [cytosol] => vanillylmandelate [extracellular]. Transport 3-Methoxy-4-Hydroxymandelate, Extracellular, no gene assigned. PMID 15317907.
- glyoxalate [cytosol] => glyoxalate [extracellular]. Transport of Glyoxylate, Extracellular, no gene assigned. PMID 17055076, 23966945. MetaNetX MNXR100306.
- 2-methylbutyrylglycine [mitochondria] => 2-methylbutyrylglycine [cytosol]. 2-Methylbutyrylglycine Transport, Mitochondrial, no gene assigned.
- 3-methylcrotonoylglycine [mitochondria] => 3-methylcrotonoylglycine [cytosol]. 3-Methyl-Crotonyl-Glycine Transport, Mitochondrial, no gene assigned.
- isovalerylglycine [mitochondria] => isovalerylglycine [cytosol]. Isovalerylglycine Transport, Mitochondrial, no gene assigned.
- N-Acetyl-Tyrosine [mitochondria] => N-Acetyl-Tyrosine [cytosol]. Transport of N-Acetyl-Tyrosine into Cytosol, no gene assigned. PMID 7705801, 2507878, 11005799.
- N-Acetyl-Tyrosine [cytosol] => N-Acetyl-Tyrosine [extracellular]. Secretion of N-Acetyl-Tyrosine, no gene assigned. PMID 7705801, 2507878, 11005799.
- Succinylacetone [cytosol] => Succinylacetone [extracellular]. Transport of Succinylacetone, no gene assigned. ISBN:9780781735452
- N-Acetylvanilalanine [mitochondria] => N-Acetylvanilalanine [cytosol]. Transport of Acetyl-Vanilalanine, no gene assigned.
- N-Acetylvanilalanine [cytosol] => N-Acetylvanilalanine [extracellular]. Secretion of Acetyl-Vanilalanine, no gene assigned.
- Vanil-Lactate [cytosol] => Vanil-Lactate [extracellular]. Secretion of Vanil-Lactate, no gene assigned.
- 2-Hydroxy-3-Methyl-Valerate [cytosol] <=> 2-Hydroxy-3-Methyl-Valerate [extracellular]. Transport of 2-Hydroxy-3-Methyl-Valerate, no gene assigned.
- 2-Hydroxy-Isovalerate [cytosol] <=> 2-Hydroxy-Isovalerate [extracellular]. Transport of 2-Hydroxy-Isovalerate, no gene assigned.
- 2-Methyl-3-Hydroxy-Butyrate [mitochondria] => 2-Methyl-3-Hydroxy-Butyrate [cytosol]. Transport of 2-Methyl-3-Hydroxy-Butyrate, Mitochondrial, no gene assigned.
- 2-Methyl-3-Hydroxy-Butyrate [cytosol] => 2-Methyl-3-Hydroxy-Butyrate [extracellular]. Transport of 2-Methyl-3-Hydroxy-Butyrate, Extracellular, no gene assigned.
- 2-Methyl-3-Oxo-Valerate [mitochondria] => 2-Methyl-3-Oxo-Valerate [cytosol]. Transport of 2-Methyl-3-Oxo-Valerate, Mitochondrial, no gene assigned.
- 2-Methyl-3-Hydroxy-Valerate [cytosol] => 2-Methyl-3-Hydroxy-Valerate [extracellular]. Transport of 2-Methyl-3-Hydroxy-Valerate, no gene assigned.
- 3-Hydroxy-3-Methyl-Glutarate [cytosol] => 3-Hydroxy-3-Methyl-Glutarate [extracellular]. Transport of 3-Hydroxy-3-Methyl-Glutarate, no gene assigned.
- 3-Methyl-Glutaconate [mitochondria] => 3-Methyl-Glutaconate [cytosol]. Transport of 3-Methyl-Glutaconate, Mitochondrial, no gene assigned.
- 3-Methyl-Glutaconate [cytosol] => 3-Methyl-Glutaconate [extracellular]. Transport of 3-Methyl-Glutaconate, Extracellular, no gene assigned.
- 3-Methyl-Glutarate [cytosol] => 3-Methyl-Glutarate [extracellular]. Transport of 3-Methyl-Glutarate, no gene assigned.
- Propionyl-Glycine [mitochondria] => Propionyl-Glycine [cytosol]. Transport of Propionyl-Glycine, Mitochondrial, no gene assigned.
- Propionyl-Glycine [cytosol] => Propionyl-Glycine [extracellular]. Transport of Propionyl-Glycine, Extracellular, no gene assigned.
- Mevalonate-Lactone [cytosol] => Mevalonate-Lactone [extracellular]. Transport of Mevalonate-Lactone, no gene assigned. PMID 11522061.
- Tiglyl Glycine [mitochondria] => Tiglyl Glycine [cytosol]. Transport of Tiglylglycine, Mitochondrial, no gene assigned.
- Tiglyl Glycine [cytosol] => Tiglyl Glycine [extracellular]. Transport of Tiglylglycine, Extracellular, no gene assigned.
- 3-Hydroxy-Glutarate [mitochondria] => 3-Hydroxy-Glutarate [cytosol]. Transport of 3-Hydroxy-Glutarate, Mitochondrial, no gene assigned. PMID 16573641, 18348873, 16111821. https://www.springer.com/gp/book/9789400957800
- 3-Hydroxy-Glutarate [cytosol] => 3-Hydroxy-Glutarate [extracellular]. Transport of 3-Hydroxy-Glutarate, Extracellular, no gene assigned. PMID 16573641, 18348873, 16111821. https://www.springer.com/gp/book/9789400957800
- Glutaconate [mitochondria] => Glutaconate [cytosol]. Transport of Glutaconate, Mitochondrial, no gene assigned. PMID 15922108. https://www.springer.com/gp/book/9789400957800
- Glutaconate [cytosol] => Glutaconate [extracellular]. Transport of Glutaconate, Extracellular, no gene assigned. PMID 15922108. https://www.springer.com/gp/book/9789400957800
- 3-Hydroxyisovaleric Acid [mitochondria] => 3-Hydroxyisovaleric Acid [cytosol]. Transport of 3-Hydroxy-Isovalerate, Mitochondrial, no gene assigned. PMID 4684367, 7116632. ISBN:9783642157196;https://www.springer.com/gp/book/9789400957800
- 3-Hydroxyisovaleric Acid [cytosol] => 3-Hydroxyisovaleric Acid [extracellular]. Transport of 3-Hydroxy-Isovalerate, Extracellular, no gene assigned. PMID 4684367, 7116632. ISBN:9783642157196;https://www.springer.com/gp/book/9789400957800
- 3-Hydroxy-Adipate [peroxisome] => 3-Hydroxy-Adipate [cytosol]. Transport of 3-Hydroxy-Adipate, Peroxisomal, no gene assigned. PMID 2739576. https://www.springer.com/gp/book/9789400957800
- 3-Hydroxy-Adipate [cytosol] => 3-Hydroxy-Adipate [extracellular]. Transport of 3-Hydroxy-Adipate, Extracellular, no gene assigned. PMID 2739576. https://www.springer.com/gp/book/9789400957800
- 3-Hydroxy-Sebacic Acid [peroxisome] => 3-Hydroxy-Sebacic Acid [cytosol]. Transportof 3-Hydroxy-Sebacic Acid, Peroxisomal, no gene assigned. PMID 8295400, 14708889, 1444166.
- 3-Hydroxy-Sebacic Acid [cytosol] => 3-Hydroxy-Sebacic Acid [extracellular]. Transport of 3-Hydroxy-Sebacic Acid, Extracellular (EC 2.3.1.1), no gene assigned. PMID 8295400, 14708889, 1444166.
- 3-Hydoxy-Suberic Acid [peroxisome] => 3-Hydoxy-Suberic Acid [cytosol]. Transport of 3-Hydoxy-Suberic Acid, Peroxisomal, no gene assigned. PMID 2001377. https://www.springer.com/gp/book/9789400957800
- 3-Hydoxy-Suberic Acid [cytosol] => 3-Hydoxy-Suberic Acid [extracellular]. Transport of 3-Hydoxy-Suberic Acid, Extracellular, no gene assigned. PMID 2001377. https://www.springer.com/gp/book/9789400957800
- 5-Hydroxyhexanoic Acid [cytosol] => 5-Hydroxyhexanoic Acid [extracellular]. Transport of 5-Hydroxy-Hexanoate, Extracellular (EC 2.6.1.2), no gene assigned. PMID 8371066. https://www.springer.com/gp/book/9789400957800
- 7-Hydroxy-Octanoate [cytosol] => 7-Hydroxy-Octanoate [extracellular]. Transport of 7-Hydroxy-Octanoate, Extracellular, no gene assigned. PMID 8799296, 2094705.
- Ethylmalonic Acid [cytosol] => Ethylmalonic Acid [extracellular]. Transport of Ethylmalonic Acid, no gene assigned. PMID 500826, 8283379, 22133302, 8725270.
- Hexanoyl-Glycine [cytosol] => Hexanoyl-Glycine [extracellular]. Transport of Hexanoyl-Glycine, no gene assigned. PMID 500826, 8283379, 22133302, 8725270.
- Methyl-Succinate [cytosol] => Methyl-Succinate [extracellular]. Transport of Methyl-Succinate, no gene assigned. PMID 8799296, 2094705.
- Suberyl-Glycine [cytosol] => Suberyl-Glycine [extracellular]. Transport of Suberyl-Glycine, no gene assigned. PMID 2775902, 947635.
- 4-Hydroxy-Butyrate [mitochondria] => 4-Hydroxy-Butyrate [cytosol]. Transport of 4-Hydroxy-Butyrate, Mitochondrial, no gene assigned. PMID 9553943, 3126356.
- 4-Hydroxy-Butyrate [cytosol] => 4-Hydroxy-Butyrate [extracellular]. Transport of 4-Hydroxy-Butyrate, Extracellular, no gene assigned. PMID 9553943, 3126356.
- 1-alkyl-2-lysoglycerol-3-phosphocholine [cytosol] + ATP [cytosol] + H2O [cytosol] => 1-alkyl-2-lysoglycerol-3-phosphocholine [extracellular] + ADP [cytosol] + H+ [cytosol] + Pi [cytosol]. 1-Alkyl 2-Acylglycerol 3-Phosphocholine Transport (EC 3.6.3.44, 3.6.3.1), encoded by ABCB4 or ATP8B1 or ATP8B2 or ABCA1 or ATP10A. PMID 9070263, 11355874, 25947375.
- 2-acetyl-1-alkyl-sn-glycero-3-phosphocholine [cytosol] + ATP [cytosol] + H2O [cytosol] => 2-acetyl-1-alkyl-sn-glycero-3-phosphocholine [extracellular] + ADP [cytosol] + H+ [cytosol] + Pi [cytosol]. Transport of 1-Alkyl 2-Acteylglycerol 3-Phosphocholine (EC 3.6.3.44, 3.6.3.1), encoded by ABCB4 or ATP8B1 or ATP8B2 or ABCA1 or ATP10A. PMID 9070263, 11355874, 25947375.
- PI pool [cytosol] <=> PI pool [extracellular]. Transport of 1-Phosphatidyl-1D-Myo-Inositol (EC 3.6.3.44, 3.6.3.1), no gene assigned. PMID 8145081, 10856719.
- 1-Palmitoylglycerophosphoinositol [cytosol] <=> 1-Palmitoylglycerophosphoinositol [extracellular]. Transport of 1-Palmitoylglycerophosphoinositol, no gene assigned. PMID 8145081, 10856719.
- 1-Arachidonoylglycerophosphoinositol [cytosol] <=> 1-Arachidonoylglycerophosphoinositol [extracellular]. Transport of 1-Arachidonoylglycerophosphoinositol, no gene assigned. PMID 8145081, 10856719.
- 1-Stearoylglycerophosphoinositol [cytosol] <=> 1-Stearoylglycerophosphoinositol [extracellular]. Transport of 1-Stearoylglycerophosphoinositol, no gene assigned. PMID 8145081, 10856719.
- SM pool [cytosol] => SM pool [extracellular]. Transport of Sphingomyeline, no gene assigned.
- Sm (D18:0/24:1), Sphingomyelin [cytosol] <=> Sm (D18:0/24:1), Sphingomyelin [extracellular]. Transport of Sphingomyelin (D18:0/24:1) (EC 3.6.3.1), no gene assigned. PMID 11581500, 10856719.
- Sm (D18:1/14:0), Sphingomyelin [cytosol] <=> Sm (D18:1/14:0), Sphingomyelin [extracellular]. Transport of Sphingomyelin (D18:1/14:0) (EC 3.6.3.1), no gene assigned. PMID 11581500, 10856719.
- Sm (D18:1/15:0), Sphingomyelin [cytosol] <=> Sm (D18:1/15:0), Sphingomyelin [extracellular]. Transport of Sphingomyelin (D18:1/15:0) (EC 3.6.3.1), no gene assigned. PMID 11581500, 10856719.
- Sm (D18:1/16:0), Sphingomyelin [cytosol] <=> Sm (D18:1/16:0), Sphingomyelin [extracellular]. Transport of Sphingomyelin (D18:1/16:0) (EC 3.6.3.1), no gene assigned. PMID 11581500, 10856719.
- Sm (D18:1/16:1), Sphingomyelin [cytosol] <=> Sm (D18:1/16:1), Sphingomyelin [extracellular]. Transport of Sphingomyelin (D18:1/16:1) (EC 3.6.3.1), no gene assigned. PMID 11581500, 10856719.
- Sm (D18:1/17:0), Sphingomyelin [cytosol] <=> Sm (D18:1/17:0), Sphingomyelin [extracellular]. Transport of Sphingomyelin (D18:1/17:0) (EC 2.3.1.13, 3.6.3.1), no gene assigned. PMID 11581500, 10856719.
- Sm (D18:1/18:0), Sphingomyelin [cytosol] <=> Sm (D18:1/18:0), Sphingomyelin [extracellular]. Transport of Sphingomyelin (D18:1/18:0), no gene assigned. PMID 11581500, 10856719.
- Sm (D18:1/18:1), Sphingomyelin [cytosol] <=> Sm (D18:1/18:1), Sphingomyelin [extracellular]. Transport of Sphingomyelin (D18:1/18:1), no gene assigned. PMID 11581500, 10856719.
- Sm (D18:1/20:0), Sphingomyelin [cytosol] <=> Sm (D18:1/20:0), Sphingomyelin [extracellular]. Transport of Sphingomyelin (D18:1/20:0), no gene assigned. PMID 11581500, 10856719.
- Sm (D18:1/20:1), Sphingomyelin [cytosol] <=> Sm (D18:1/20:1), Sphingomyelin [extracellular]. Transport of Sphingomyelin (D18:1/20:1), no gene assigned. PMID 11581500, 10856719.
- Sm (D18:1/21:0), Sphingomyelin [cytosol] <=> Sm (D18:1/21:0), Sphingomyelin [extracellular]. Transport of Sphingomyelin (D18:1/21:0), no gene assigned. PMID 11581500, 10856719.
- Sm (D18:1/22:0), Sphingomyelin [cytosol] <=> Sm (D18:1/22:0), Sphingomyelin [extracellular]. Transport of Sphingomyelin (D18:1/22:0), no gene assigned. PMID 11581500, 10856719.
- Sm (D18:1/22:1), Sphingomyelin [cytosol] <=> Sm (D18:1/22:1), Sphingomyelin [extracellular]. Transport of Sphingomyelin (D18:1/22:1) (EC 2.3.1.13), no gene assigned. PMID 11581500, 10856719.
- Sm (D18:1/23:0), Sphingomyelin [cytosol] <=> Sm (D18:1/23:0), Sphingomyelin [extracellular]. Transport of Sphingomyelin (D18:1/23:0), no gene assigned. PMID 11581500, 10856719.
- Sm (D18:0/24:0), Sphingomyelin [cytosol] <=> Sm (D18:0/24:0), Sphingomyelin [extracellular]. Transport of Sphingomyelin (D18:0/24:0), no gene assigned. PMID 11581500, 10856719.
- Sm (D18:0/25:0), Sphingomyelin [cytosol] <=> Sm (D18:0/25:0), Sphingomyelin [extracellular]. Transport of Sphingomyelin (D18:0/25:0), no gene assigned. PMID 11581500, 10856719.
- ATP [cytosol] + digalactosylceramidesulfate [cytosol] + H2O [cytosol] => ADP [cytosol] + digalactosylceramidesulfate [extracellular] + H+ [cytosol] + Pi [cytosol]. Extracellular Transport of Digalactosylceramidesulfate, Active Transport (EC 3.6.3.44), encoded by ABCB1 or ABCC1.
- ATP [cytosol] + H2O [cytosol] + SM pool [cytosol] => ADP [cytosol] + H+ [cytosol] + Pi [cytosol] + SM pool [extracellular]. Extracellular Transport of Sphingomyeline, Active Transport (EC 3.6.3.44), encoded by ABCB1 or ABCC1.
- ATP [cytosol] + H2O [cytosol] + Sm (D18:0/24:1), Sphingomyelin [cytosol] => ADP [cytosol] + H+ [cytosol] + Pi [cytosol] + Sm (D18:0/24:1), Sphingomyelin [extracellular]. Transport of Sphingomyelin (D18:0/24:1), Active Transport (EC 3.6.3.44), encoded by ABCB1 or ABCC1.
- ATP [cytosol] + H2O [cytosol] + Sm (D18:1/14:0), Sphingomyelin [cytosol] => ADP [cytosol] + H+ [cytosol] + Pi [cytosol] + Sm (D18:1/14:0), Sphingomyelin [extracellular]. Transport of Sphingomyelin (D18:1/14:0), Active Transport (EC 3.6.3.44), encoded by ABCB1 or ABCC1.
- ATP [cytosol] + H2O [cytosol] + Sm (D18:1/15:0), Sphingomyelin [cytosol] => ADP [cytosol] + H+ [cytosol] + Pi [cytosol] + Sm (D18:1/15:0), Sphingomyelin [extracellular]. Transport of Sphingomyelin (D18:1/15:0), Active Transport (EC 3.6.3.44), encoded by ABCB1 or ABCC1.
- ATP [cytosol] + H2O [cytosol] + Sm (D18:1/16:0), Sphingomyelin [cytosol] => ADP [cytosol] + H+ [cytosol] + Pi [cytosol] + Sm (D18:1/16:0), Sphingomyelin [extracellular]. Transport of Sphingomyelin (D18:1/16:0), Active Transport (EC 3.6.3.44), encoded by ABCB1 or ABCC1.
- ATP [cytosol] + H2O [cytosol] + Sm (D18:1/16:1), Sphingomyelin [cytosol] => ADP [cytosol] + H+ [cytosol] + Pi [cytosol] + Sm (D18:1/16:1), Sphingomyelin [extracellular]. Transport of Sphingomyelin (D18:1/16:1), Active Transport (EC 3.6.3.44), encoded by ABCB1 or ABCC1.
- ATP [cytosol] + H2O [cytosol] + Sm (D18:1/17:0), Sphingomyelin [cytosol] => ADP [cytosol] + H+ [cytosol] + Pi [cytosol] + Sm (D18:1/17:0), Sphingomyelin [extracellular]. Transport of Sphingomyelin (D18:1/17:0), Active (EC 3.6.3.44), encoded by ABCB1 or ABCC1.
- ATP [cytosol] + H2O [cytosol] + Sm (D18:1/18:0), Sphingomyelin [cytosol] => ADP [cytosol] + H+ [cytosol] + Pi [cytosol] + Sm (D18:1/18:0), Sphingomyelin [extracellular]. Transport of Sphingomyelin (D18:1/18:0), Active (EC 3.6.3.44), encoded by ABCB1 or ABCC1.
- ATP [cytosol] + H2O [cytosol] + Sm (D18:1/18:1), Sphingomyelin [cytosol] => ADP [cytosol] + H+ [cytosol] + Pi [cytosol] + Sm (D18:1/18:1), Sphingomyelin [extracellular]. Transport of Sphingomyelin (D18:1/18:1), Active (EC 3.6.3.44), encoded by ABCB1 or ABCC1.
- ATP [cytosol] + H2O [cytosol] + Sm (D18:1/20:0), Sphingomyelin [cytosol] => ADP [cytosol] + H+ [cytosol] + Pi [cytosol] + Sm (D18:1/20:0), Sphingomyelin [extracellular]. Transport of Sphingomyelin (D18:1/20:0), Active (EC 3.6.3.44), encoded by ABCB1 or ABCC1.
- ATP [cytosol] + H2O [cytosol] + Sm (D18:1/20:1), Sphingomyelin [cytosol] => ADP [cytosol] + H+ [cytosol] + Pi [cytosol] + Sm (D18:1/20:1), Sphingomyelin [extracellular]. Transport of Sphingomyelin (D18:1/20:1), Active (EC 3.6.3.44), encoded by ABCB1 or ABCC1.
- ATP [cytosol] + H2O [cytosol] + Sm (D18:1/21:0), Sphingomyelin [cytosol] => ADP [cytosol] + H+ [cytosol] + Pi [cytosol] + Sm (D18:1/21:0), Sphingomyelin [extracellular]. Transport of Sphingomyelin (D18:1/21:0), Active (EC 3.6.3.44), encoded by ABCB1 or ABCC1.
- ATP [cytosol] + H2O [cytosol] + Sm (D18:1/22:0), Sphingomyelin [cytosol] => ADP [cytosol] + H+ [cytosol] + Pi [cytosol] + Sm (D18:1/22:0), Sphingomyelin [extracellular]. Transport of Sphingomyelin (D18:1/22:0), Active Transport (EC 3.6.3.44), encoded by ABCB1 or ABCC1.
- ATP [cytosol] + H2O [cytosol] + Sm (D18:1/22:1), Sphingomyelin [cytosol] => ADP [cytosol] + H+ [cytosol] + Pi [cytosol] + Sm (D18:1/22:1), Sphingomyelin [extracellular]. Transport of Sphingomyelin (D18:1/22:1), Active (EC 3.6.3.44), encoded by ABCB1 or ABCC1.
- ATP [cytosol] + H2O [cytosol] + Sm (D18:1/23:0), Sphingomyelin [cytosol] => ADP [cytosol] + H+ [cytosol] + Pi [cytosol] + Sm (D18:1/23:0), Sphingomyelin [extracellular]. Transport of Sphingomyelin (D18:1/23:0), Active (EC 3.6.3.44), encoded by ABCB1 or ABCC1.
- ATP [cytosol] + H2O [cytosol] + Sm (D18:0/24:0), Sphingomyelin [cytosol] => ADP [cytosol] + H+ [cytosol] + Pi [cytosol] + Sm (D18:0/24:0), Sphingomyelin [extracellular]. Transport of Sphingomyelin (D18:0/24:0), Active Transport (EC 3.6.3.44), encoded by ABCB1 or ABCC1.
- ATP [cytosol] + H2O [cytosol] + Sm (D18:0/25:0), Sphingomyelin [cytosol] => ADP [cytosol] + H+ [cytosol] + Pi [cytosol] + Sm (D18:0/25:0), Sphingomyelin [extracellular]. Transport of Sphingomyelin (D18:0/25:0), Active Transport (EC 3.6.3.44), encoded by ABCB1 or ABCC1.
- 2-Hydroxy-Isocaproate [extracellular] <=> 2-Hydroxy-Isocaproate [cytosol]. Transport of 2-Hydroxy-Isocaproate, Extracellular, Uptake (EC 3.6.3.44), no gene assigned.
- 2-Hydroxy-Glutarate [cytosol] => 2-Hydroxy-Glutarate [extracellular]. Transport of 2-Hydroxy-Glutarate, Extracellular, no gene assigned. PMID 16573641.
- Glutarate [cytosol] => Glutarate [extracellular]. Transport of Glutarate, Extracellular, no gene assigned.
- 7Z,10Z-Hexadecadienoic Acid [mitochondria] + H+ [inner mitochondria] => H+ [mitochondria] + 7Z,10Z-Hexadecadienoic Acid [cytosol]. Transport of 7Z, 10Z-Hexadecadienoic Acid into Cytosol, encoded by UCP1. PMID 20388489, 18628202, 11446442, 10428973.
- ATP [cytosol] + H2O [cytosol] + 7Z,10Z-Hexadecadienoic Acid [cytosol] => ADP [cytosol] + H+ [cytosol] + Pi [cytosol] + 7Z,10Z-Hexadecadienoic Acid [extracellular]. Transport of 7Z, 10Z-Hexadecadienoic Acid into Extracellular Space, no gene assigned. PMID 24653705, 9831619, 5555776, 23104810.
- (Z,Z,Z)-7,10,13-Hexadecatrienoic Acid [mitochondria] + H+ [inner mitochondria] => H+ [mitochondria] + (Z,Z,Z)-7,10,13-Hexadecatrienoic Acid [cytosol]. Transport of 7, 10, 13-Hexadecatrienoic Acid into Cytosol, encoded by UCP1. PMID 20388489, 18628202, 11446442, 10428973.
- ATP [cytosol] + H2O [cytosol] + (Z,Z,Z)-7,10,13-Hexadecatrienoic Acid [cytosol] => ADP [cytosol] + H+ [cytosol] + Pi [cytosol] + (Z,Z,Z)-7,10,13-Hexadecatrienoic Acid [extracellular]. Transport of 7, 10, 13-Hexadecatrienoic Acid into Extracellular Space, no gene assigned. PMID 24653705, 9831619, 5555776, 23104810.
- Trans-Delta-2-Heptadecanoic Acid [mitochondria] + H+ [inner mitochondria] => H+ [mitochondria] + Trans-Delta-2-Heptadecanoic Acid [cytosol]. Transport of Trans-Delta-2-Heptadecanoic Acid, Mitochondrial, encoded by UCP1. PMID 20388489, 18628202, 11446442, 10428973.
- ATP [cytosol] + H2O [cytosol] + Trans-Delta-2-Heptadecanoic Acid [cytosol] => ADP [cytosol] + H+ [cytosol] + Pi [cytosol] + Trans-Delta-2-Heptadecanoic Acid [extracellular]. Transport of Trans-Delta-2-Heptadecanoic Acid, Extracellular, no gene assigned. PMID 24653705, 9831619, 5555776, 23104810.
- ATP [cytosol] + H2O [cytosol] + Trans,Cis,Cis-2,11,14-Eicosatrienoic Acid [cytosol] => ADP [cytosol] + H+ [cytosol] + Pi [cytosol] + Trans,Cis,Cis-2,11,14-Eicosatrienoic Acid [extracellular]. Transport of Trans, Cis, Cis-2, 11, 14-Eicosatrienoic Acid, no gene assigned.
- 5,8,11,14,17-Eicosapentenoic Acid [mitochondria] + H+ [inner mitochondria] => H+ [mitochondria] + 5,8,11,14,17-Eicosapentenoic Acid [cytosol]. Transport of 5, 8, 11, 14, 17-Eicosapentenoic Acid, Mitochondrial, encoded by UCP1. PMID 20388489, 18628202, 11446442, 10428973.
- ATP [cytosol] + H2O [cytosol] + 5,8,11,14,17-Eicosapentenoic Acid [cytosol] => ADP [cytosol] + H+ [cytosol] + Pi [cytosol] + 5,8,11,14,17-Eicosapentenoic Acid [extracellular]. Transport of 5, 8, 11, 14, 17-Eicosapentenoic Acid, Extracellular Space, no gene assigned. PMID 24653705, 9831619, 5555776, 23104810.
- 4-androstene-3,17-dione [cytosol] + ATP [cytosol] + H2O [cytosol] => ADP [cytosol] + H+ [cytosol] + Pi [cytosol] + 4-androstene-3,17-dione [extracellular]. Transport of Androst-4-Ene-3, 17-Dione, Extracellular, encoded by ABCB1. PMID 15290871.
- 5alpha-androstane-3alpha,17beta-diol [cytosol] + ATP [cytosol] + H2O [cytosol] => ADP [cytosol] + H+ [cytosol] + Pi [cytosol] + 5alpha-androstane-3alpha,17beta-diol [extracellular]. Transport of 5Alpha-Androstane-3Alpha, 17Beta-Diol, Extracellular, encoded by ABCB1. PMID 15290871.
- 2-hydroxyestradiol-17beta [cytosol] + ATP [cytosol] + H2O [cytosol] => ADP [cytosol] + H+ [cytosol] + Pi [cytosol] + 2-hydroxyestradiol-17beta [extracellular]. Transport of 2-Hydroxyestradiol-17Beta, Extracellular, encoded by ABCB1. PMID 15290871.
- 2-methoxyestrone [cytosol] + ATP [cytosol] + H2O [cytosol] => ADP [cytosol] + H+ [cytosol] + Pi [cytosol] + 2-methoxyestrone [extracellular]. Transport of 2-Methoxyestrone, Extracellular, encoded by ABCB1. PMID 15290871.
- 2-methoxyestradiol-17beta [cytosol] + ATP [cytosol] + H2O [cytosol] => ADP [cytosol] + H+ [cytosol] + Pi [cytosol] + 2-methoxyestradiol-17beta [extracellular]. Transport of 2-Methoxyestradiol-17Beta, Extracellular, encoded by ABCB1. PMID 15290871.
- 21-hydroxyallopregnanolone [cytosol] + ATP [cytosol] + H2O [cytosol] => ADP [cytosol] + H+ [cytosol] + Pi [cytosol] + 21-hydroxyallopregnanolone [extracellular]. Transport of 21-Hydroxyallopregnanolone, Extracellular, encoded by ABCB1. PMID 15290871.
- 11-deoxycortisol [cytosol] + ATP [cytosol] + H2O [cytosol] => ADP [cytosol] + H+ [cytosol] + Pi [cytosol] + 11-deoxycortisol [extracellular]. Transport of 11-Deoxycortisol, Extracellular, encoded by ABCB1. PMID 15290871.
- 11-deoxycorticosterone [cytosol] + ATP [cytosol] + H2O [cytosol] => ADP [cytosol] + H+ [cytosol] + Pi [cytosol] + 11-deoxycorticosterone [extracellular]. Transport of 11-Deoxycorticosterone, Extracellular, encoded by ABCB1. PMID 15290871.
- ATP [cytosol] + H2O [cytosol] + pregnenolone [cytosol] => ADP [cytosol] + H+ [cytosol] + Pi [cytosol] + pregnenolone [extracellular]. Transport of Pregnenolone, Extracellular, encoded by ABCB1. PMID 15290871.
- allopregnanolone [cytosol] + ATP [cytosol] + H2O [cytosol] => ADP [cytosol] + H+ [cytosol] + Pi [cytosol] + allopregnanolone [extracellular]. Transport of Allopregnanolone, Extracellular, encoded by ABCB1. PMID 15290871.
- 17alpha-hydroxyprogesterone [cytosol] + ATP [cytosol] + H2O [cytosol] => ADP [cytosol] + H+ [cytosol] + Pi [cytosol] + 17alpha-hydroxyprogesterone [extracellular]. Transport of 17Alpha-Hydroxyprogesterone, Extracellular, encoded by ABCB1. PMID 15290871.
- 17alpha-hydroxypregnenolone [cytosol] + ATP [cytosol] + H2O [cytosol] => ADP [cytosol] + H+ [cytosol] + Pi [cytosol] + 17alpha-hydroxypregnenolone [extracellular]. Transport of 17Alpha-Hydroxypregnenolone, Extracellular, encoded by ABCB1. PMID 15290871.
- 5alpha-pregnane-3,20-dione [cytosol] + ATP [cytosol] + H2O [cytosol] => ADP [cytosol] + H+ [cytosol] + Pi [cytosol] + 5alpha-pregnane-3,20-dione [extracellular]. Transport of 5Alpha-Pregnane-3, 20-Dione, Extracellular, encoded by ABCB1. PMID 15290871.
- ATP [cytosol] + H2O [cytosol] + pregnenolone sulfate [cytosol] => ADP [cytosol] + H+ [cytosol] + Pi [cytosol] + pregnenolone sulfate [extracellular]. Transport of Pregnenolone Sulfate, Extracellular, encoded by ABCB1. PMID 15290871.
- 17alpha-hydroxypregnenolone sulfate [cytosol] + ATP [cytosol] + H2O [cytosol] => ADP [cytosol] + H+ [cytosol] + Pi [cytosol] + 17alpha-hydroxypregnenolone sulfate [extracellular]. Transport of 17Alpha-Hydroxypregnenolone Sulfate, Extracellular, encoded by ABCB1. PMID 15290871.
- 4-hydroxy-2-nonenal [cytosol] + ATP [cytosol] + H2O [cytosol] => ADP [cytosol] + H+ [cytosol] + Pi [cytosol] + 4-hydroxy-2-nonenal [extracellular]. Transport (ATP-Dependent) into Extracellular Space (EC 3.6.3.44), encoded by ABCC1. PMID 17121932.
- D-glucarate [extracellular] <=> D-glucarate [cytosol]. Transport by Glut-5 Transporter into Extracellular Space, encoded by SLC2A5. PMID 23084044. Rhea 28477, 28474.
- 2-hydroxyphenylacetate [cytosol] + H+ [cytosol] <=> H+ [extracellular] + 2-hydroxyphenylacetate [extracellular]. 2-Hydroxyphenylacetate Proton Symport, Cytosol (EC 3.6.3.44), encoded by SLC16A1. PMID 15686408.
- N8-acetylspermidine [cytosol] <=> N8-acetylspermidine [extracellular]. N (8)-Acetylspermidinium Transport, Cytosol, encoded by SLC22A1. PMID 23851697.
- N-methylhistamine [cytosol] <=> N-methylhistamine [extracellular]. Facilitated Diffusion Through Uniport Oct1 into Extracellular Space (EC 3.6.3.44), encoded by SLC22A3. PMID 12883891, 16648665.
- N-methylsalsolinol [cytosol] <=> N-methylsalsolinol [extracellular]. Facilitated Diffusion Through Uniport Oct2 into Extracellular Space, encoded by SLC22A2. PMID 17460754.
- H+ [cytosol] + N-methylsalsolinol [cytosol] <=> H+ [extracellular] + N-methylsalsolinol [extracellular]. Transport by Pmat Transporter into Extracellular Space (EC 3.6.3.44), encoded by SLC29A4. PMID 26376205.
- salsolinol [cytosol] <=> salsolinol [extracellular]. Facilitated Diffusion Through Uniport Oct2 into Extracellular Space (EC 3.6.3.44), encoded by SLC22A2. PMID 17460754.
- H+ [extracellular] + 2-oxobutyrate [extracellular] <=> 2-oxobutyrate [cytosol] + H+ [cytosol]. Transport by Monocarboxylate Transporter-2 into Extracellular Space, encoded by SLC16A7. PMID 9786900, 17502341.
- 2-oxobutyrate [cytosol] + H+ [cytosol] => 2-oxobutyrate [mitochondria] + H+ [mitochondria]. MAR05348, encoded by SLC16A8 or SLC16A6 or SLC16A7 or SLC16A3 or SLC16A1 or SLC16A4 or SLC16A5. PMID 12107270, 12739169, 12829793, 17245649, 18375207, 8476015, 8557697, 9786900. MetaNetX MNXR94813.
- 2-oxobutyrate [mitochondria] + H+ [inner mitochondria] => 2-oxobutyrate [cytosol] + H+ [mitochondria]. MAR05349, encoded by SLC16A8 or SLC16A6 or SLC16A7 or SLC16A3 or SLC16A1 or SLC16A4 or SLC16A5. PMID 17603022, 6240978, 7876265. MetaNetX MNXR105472.
- ATP [cytosol] + H2O [cytosol] + protoporphyrin [cytosol] => ADP [cytosol] + H+ [cytosol] + Pi [cytosol] + protoporphyrin [extracellular]. Transport by ABCg2 into Extracellular Space (EC 3.6.3.44), encoded by ABCG2. PMID 20705604.
- H+ [cytosol] + tyramine [cytosol] <=> H+ [extracellular] + tyramine [extracellular]. Tyraminium Proton Symport, Cytosol (EC 3.6.3.44), encoded by SLC29A4. PMID 16099839.
- tyramine [cytosol] <=> tyramine [extracellular]. Tyraminium Transport, Cytosol (EC 3.6.3.44), encoded by SLC22A2 or SLC22A3 or SLC22A1. PMID 16722235.
- H+ [cytosol] + tryptamine [cytosol] <=> H+ [extracellular] + tryptamine [extracellular]. Tryptaminium Transport, Cytosol, encoded by SLC29A4. PMID 16099839, 22396231.
- Na+ [extracellular] + selenomethionine [extracellular] => Na+ [cytosol] + selenomethionine [cytosol]. Transport in via Sodium Symport into Extracellular Space, encoded by (CLTRN and SLC6A19) or (ACE2 and SLC6A19) or SLC38A1 or SLC38A2 or SLC22A5. PMID 2723818.
- selenomethionine [extracellular] <=> selenomethionine [cytosol]. Assumed Passive Diffusion into Extracellular Space, no gene assigned.
- 5(S)-HEPE [cytosol] + ATP [cytosol] + H2O [cytosol] => ADP [cytosol] + H+ [cytosol] + Pi [cytosol] + 5(S)-HEPE [extracellular]. Transport (ATP-Dependent) into Extracellular Space, encoded by ABCC1 or ABCC4. PMID 18353444, 23945567.
- 5,15-DiHETE [cytosol] + ATP [cytosol] + H2O [cytosol] => ADP [cytosol] + H+ [cytosol] + Pi [cytosol] + 5,15-DiHETE [extracellular]. Transport (ATP-Dependent) into Extracellular Space (EC 3.6.3.44), encoded by ABCC1 or ABCC4. PMID 18353444, 23945567.
- 15-deoxy-prostaglandin J2 [cytosol] + ATP [cytosol] + H2O [cytosol] => ADP [cytosol] + H+ [cytosol] + Pi [cytosol] + 15-deoxy-prostaglandin J2 [extracellular]. Transport (ATP-Dependent) into Extracellular Space, encoded by ABCC1 or ABCC4. PMID 12835412, 18353444.
- 11-dehydro-thromboxane B2 [cytosol] + ATP [cytosol] + H2O [cytosol] => ADP [cytosol] + H+ [cytosol] + Pi [cytosol] + 11-dehydro-thromboxane B2 [extracellular]. Transport (ATP-Dependent) into Extracellular Space (EC 3.6.3.44), encoded by ABCC1 or ABCC4. PMID 12835412, 18353444.

Subsystem: Transport reactions